Path2Models BMID000000142115: Xylene degradation
Organism: Pseudomonas stutzeri CCUG 29243
19 reactions and 12 genes.
The model assigns no subsystems; reactions are grouped by the KEGG pathway of their KEGG reaction, so a group may be only a fragment of its pathway. Arrows are two-way because the pipeline did not curate directions.

reaction | equation | compartment | EC | gene rule | PMID
R02601 | H2O + 2-Hydroxy-2,4-pentadienoate <=> 4-hydroxy-2-oxopentanoate | intracellular | 4.2.1.-, 4.2.1.80 | A458_06520 | -
4-hydroxy-2-oxopentanoate pyruvate-lyase (acetaldehyde-forming) | pyruvate + acetaldehyde <=> 4-hydroxy-2-oxopentanoate | intracellular | 4.1.3.39 | A458_06510 | -
3-Methylcatechol:oxygen 2,3-oxidoreductase(decyclizing) | H(+) + 2-Hydroxy-6-keto-2,4-heptadienoate <=> 3-methylcatechol + dioxygen | intracellular | 1.13.11.-, 1.13.11.2 | A458_06535 | -
1,2-Dihydroxy-6-methylcyclohexa-3,5-dienecarboxylate:NAD+ oxidoreductase (decarboxylating) | 1,6-dihydroxy-2-methylcyclohexa-2,4-diene-1-carboxylate + NAD(+) <=> NADH(2-) + 3-methylcatechol + CO(2) | intracellular | 1.3.1.68 | A458_09170 | -
1,6-dihydroxy-5-methylcyclohexa-2,4-dienecarboxylate:NAD+ oxidoreductase (decarboxylating) | H(+) + NAD(+) + 1,2-Dihydroxy-3-methylcyclohexa-3,5-dienecarboxylate <=> H(+) + NADH(2-) + 3-methylcatechol + CO(2) | intracellular | 1.3.1.- | A458_09170 | -
cis-1,2-Dihydroxy-4-methylcyclohexa-3,5-diene-1-carboxylate:NAD+ oxidoreductase (decarboxylating) | H(+) + NADH(2-) + CO(2) + 4-methylcatechol <=> H(+) + cis-1,2-dihydroxy-4-methylcyclohexa-3,5-diene-1-carboxylate + NAD(+) | intracellular | 1.3.1.67 | A458_09170 | -
R05290 | H(+) + NADH(2-) + p-toluate + dioxygen <=> cis-1,2-dihydroxy-4-methylcyclohexa-3,5-diene-1-carboxylate + NAD(+) | intracellular | 1.14.12.-, 1.14.12.10 | A458_09155 or A458_09160 or A458_09165 | -
R05291 | H(+) + p-toluate + dioxygen + NADPH <=> cis-1,2-dihydroxy-4-methylcyclohexa-3,5-diene-1-carboxylate + NADP(+) | intracellular | 1.14.12.- | A458_09155 or A458_09160 or A458_09165 | -
cis-1,2-Dihydroxy-4-methylcyclohexa-3,5-diene-1-carboxylate:NADP+ oxidoreductase (decarboxylating) | CO(2) + NADPH + 4-methylcatechol <=> cis-1,2-dihydroxy-4-methylcyclohexa-3,5-diene-1-carboxylate + NADP(+) | intracellular | 1.3.1.67 | A458_09170 | -
acetaldehyde:NAD+ oxidoreductase (CoA-acetylating) | H(+) + NADH(2-) + acetyl-CoA(4-) <=> CoA + acetaldehyde + NAD(+) | intracellular | 1.2.1.10 | A458_06515 | -
R05428 | H(+) + NADH(2-) + dioxygen + o-toluate <=> 1,6-dihydroxy-2-methylcyclohexa-2,4-diene-1-carboxylate + NAD(+) | intracellular | 1.14.12.- | A458_09155 or A458_09160 or A458_09165 | -
R05665 | H(+) + NADH(2-) + dioxygen + m-toluate <=> NAD(+) + 1,2-Dihydroxy-3-methylcyclohexa-3,5-dienecarboxylate | intracellular | 1.14.12.-, 1.14.12.10 | A458_09155 or A458_09160 or A458_09165 | -
2-hydroxy-5-methyl-cis,cis-muconic semialdehyde:NAD+ 6-oxidoreductase | H2O + 2-Hydroxy-5-methyl-cis,cis-muconic semialdehyde + NAD(+) <=> H(+) + H(+) + NADH(2-) + 2-Hydroxy-5-methyl-cis,cis-muconate | intracellular | 1.2.1.32 | A458_06530 | -
2-Hydroxy-5-methyl-cis,cis-muconate 2-Oxo-5-methyl-cis-muconate isomerase | 2-Hydroxy-5-methyl-cis,cis-muconate <=> 5-methyl-2-oxo-3-hexene-1,6-dioate | intracellular | 5.3.2.- | A458_06500 | -
2-Oxo-5-methyl-cis-muconate carboxy-lyase | H(+) + 5-methyl-2-oxo-3-hexene-1,6-dioate <=> CO(2) + 2-Hydroxy-cis-hex-2,4-dienoate | intracellular | 4.1.1.77 | A458_06505 | -
2-Hydroxy-5-methyl-cis,cis-muconic semialdehyde formylhydrolase | H2O + 2-Hydroxy-5-methyl-cis,cis-muconic semialdehyde <=> H(+) + 2-Hydroxy-cis-hex-2,4-dienoate + formate | intracellular | 3.7.1.9 | A458_06525 | -
R05297 | 2-Hydroxy-cis-hex-2,4-dienoate + H2O <=> 4-hydroxy-2-oxohexanoate | intracellular | 4.2.1.132, 4.2.1.80 | A458_06520 | -
R05298 | pyruvate + propanal <=> 4-hydroxy-2-oxohexanoate | intracellular | 4.1.3.-, 4.1.3.39 | A458_06510 | -
4-Methylcatechol:oxygen 2,3-oxidoreductase(decyclizing) | H(+) + 2-Hydroxy-5-methyl-cis,cis-muconic semialdehyde <=> dioxygen + 4-methylcatechol | intracellular | 1.13.11.2 | A458_06535 | -

Genes: A458_06510, A458_06520, A458_06515, A458_09155, A458_09160, A458_09165, A458_09170, A458_06535, A458_06525, A458_06530, A458_06500, A458_06505